Nucleotide Salvage Pathway in Escherichia coli (genome 562.61462)
Subsystem of BiGGr 562_61462, a genome-scale metabolic model of Escherichia coli (genome 562.61462). It holds 128 reactions and 82 genes.
The model file names no subsystems; reactions are grouped by the subsystem or pathway that their identifiers have in BiGG, VMH, KEGG or MetaCyc, so a group may be only a fragment of its pathway.

- P(1),P(5)-bis(5'-adenosyl) pentaphosphate(5-) + water → ADP(3-) + ATP(4-) + 2 hydron in the cytosol. Ap5A hydrolase (EC 3.6.1.61), encoded by NKLFFJBJ_00211.
- ATP(4-) + dGDP(3-) ⇌ ADP(3-) + dGTP(4-) in the cytosol. nucleoside-diphosphate kinase (ATP:dGDP) (EC 2.7.4.6), encoded by NKLFFJBJ_00648 or NKLFFJBJ_02929.
- ATP(4-) + dUDP(3-) ⇌ ADP(3-) + dUTP(4-) in the cytosol. nucleoside-diphosphate kinase (ATP:dUDP) (EC 2.7.4.6), encoded by NKLFFJBJ_00648 or NKLFFJBJ_02929.
- ATP(4-) + dADP(3-) ⇌ ADP(3-) + dATP(4-) in the cytosol. nucleoside-diphosphate kinase (ATP:dADP) (EC 2.7.4.6), encoded by NKLFFJBJ_00648 or NKLFFJBJ_02929.
- adenosine 5'-monophosphate(2-) + ITP(4-) ⇌ ADP(3-) + IDP(3-) in the cytosol. adentylate kinase (ITP), encoded by NKLFFJBJ_00648.
- ATP(4-) + uridine 5'-monophosphate(2-) ⇌ ADP(3-) + UDP(3-) in the cytosol. UMP kinase (EC 2.7.4.14, 2.7.4.22, 2.7.4.4), encoded by NKLFFJBJ_01155 or NKLFFJBJ_00336.
- ATP(4-) + dCDP(3-) ⇌ ADP(3-) + dCTP(4-) in the cytosol. nucleoside-diphosphate kinase (ATP:dCDP) (EC 2.7.4.6), encoded by NKLFFJBJ_00648 or NKLFFJBJ_02929.
- adenosine 5'-monophosphate(2-) + ATP(4-) ⇌ 2 ADP(3-) in the cytosol. adenylate kinase (EC 2.7.4.3), encoded by NKLFFJBJ_00648.
- ATP(4-) + UDP(3-) ⇌ ADP(3-) + UTP(4-) in the cytosol. nucleoside-diphosphate kinase (ATP:UDP) (EC 2.7.4.6), encoded by NKLFFJBJ_00648 or NKLFFJBJ_02929.
- ATP(4-) + CDP(3-) ⇌ ADP(3-) + CTP(4-) in the cytosol. nucleoside-diphosphate kinase (ATP:CDP) (EC 2.7.4.6), encoded by NKLFFJBJ_02929 or NKLFFJBJ_00648.
- ATP(4-) + dTDP(3-) ⇌ ADP(3-) + dTTP(4-) in the cytosol. nucleoside-diphosphate kinase (ATP:dTDP) (EC 2.7.4.6), encoded by NKLFFJBJ_00648 or NKLFFJBJ_02929.
- ATP(4-) + 2'-deoxyguanosine 5'-monophosphate(2-) ⇌ ADP(3-) + dGDP(3-) in the cytosol. deoxyguanylate kinase (dGMP:ATP) (EC 2.7.4.12, 2.7.4.13, 2.7.4.8), encoded by NKLFFJBJ_04167.
- ATP(4-) + dTMP(2-) ⇌ ADP(3-) + dTDP(3-) in the cytosol. dTMP kinase (EC 2.7.4.12, 2.7.4.13, 2.7.4.9), encoded by NKLFFJBJ_01333.
- ATP(4-) + GDP(3-) ⇌ ADP(3-) + GTP(4-) in the cytosol. nucleoside-diphosphate kinase (ATP:GDP) (EC 2.7.4.6), encoded by NKLFFJBJ_00648 or NKLFFJBJ_02929.
- adenosine 5'-monophosphate(2-) + GTP(4-) ⇌ ADP(3-) + GDP(3-) in the cytosol. adentylate kinase (GTP) (EC 2.7.4.10, 2.7.4.4), encoded by NKLFFJBJ_00648.
- ATP(4-) + cytidine 5'-monophosphate(2-) ⇌ ADP(3-) + CDP(3-) in the cytosol. cytidylate kinase (CMP) (EC 2.7.4.14, 2.7.4.25), encoded by NKLFFJBJ_01155.
- ATP(4-) + 2'-deoxycytosine 5'-monophosphate(2-) ⇌ ADP(3-) + dCDP(3-) in the cytosol. cytidylate kinase (dCMP) (EC 2.7.4.13, 2.7.4.14, 2.7.4.25), encoded by NKLFFJBJ_01155.
- ATP(4-) + guanosine 5'-monophosphate(2-) ⇌ ADP(3-) + GDP(3-) in the cytosol. guanylate kinase (GMP:ATP) (EC 2.7.4.8), encoded by NKLFFJBJ_04167.
- ATP(4-) + 2'-deoxyadenosine 5'-monophosphate(2-) ⇌ ADP(3-) + dADP(3-) in the cytosol. deoxyadenylate kinase (EC 2.7.4.11, 2.7.4.13, 2.7.4.3), encoded by NKLFFJBJ_00648.
- GDP(3-) + water → guanosine 5'-monophosphate(2-) + hydron + hydrogenphosphate in the cytosol. nucleoside-diphosphatase (GDP) (EC 3.6.1.42, 3.6.1.5, 3.6.1.6), encoded by NKLFFJBJ_01371 or NKLFFJBJ_04131.
- guanosine 5'-monophosphate(2-) + water → guanosine + hydrogenphosphate in the cytosol. 5'-nucleotidase (GMP) (EC 3.1.3.5), encoded by NKLFFJBJ_03168 or NKLFFJBJ_03850 or NKLFFJBJ_00844.
- guanosine + hydrogenphosphate ⇌ guanine + alpha-D-ribose 1-phosphate(2-) in the cytosol. purine-nucleoside phosphorylase (Guanosine) (EC 2.4.2.1, 2.4.2.15), encoded by NKLFFJBJ_00135.
- guanine + 5-O-phosphonato-alpha-D-ribofuranosyl diphosphate(5-) → guanosine 5'-monophosphate(2-) + diphosphate(3-) in the cytosol. guanine phosphoribosyltransferase (EC 2.4.2.22, 2.4.2.7, 2.4.2.8), encoded by NKLFFJBJ_00289 or NKLFFJBJ_00426.
- ATP(4-) + hydron + nicotinate D-ribonucleotide(2-) ⇌ deamido-NAD(2-) + diphosphate(3-) in the cytosol. nicotinate-nucleotide adenylyltransferase (EC 2.7.7.1, 2.7.7.18), encoded by NKLFFJBJ_00808.
- 2'-deoxyguanosine + hydrogenphosphate ⇌ 2-deoxy-alpha-D-ribose 1-phosphate(2-) + guanine in the cytosol. purine-nucleoside phosphorylase (Deoxyguanosine) (EC 2.4.2.1, 2.4.2.4), encoded by NKLFFJBJ_00135.
- hydrogenphosphate + thymidine ⇌ 2-deoxy-alpha-D-ribose 1-phosphate(2-) + thymine in the cytosol. thymidine phosphorylase (EC 2.4.2.2, 2.4.2.4), encoded by NKLFFJBJ_00132.
- 2'-deoxyinosine + hydrogenphosphate ⇌ 2-deoxy-alpha-D-ribose 1-phosphate(2-) + hypoxanthine in the cytosol. purine-nucleoside phosphorylase (Deoxyinosine) (EC 2.4.2.1, 2.4.2.4), encoded by NKLFFJBJ_00135.
- hypoxanthine + 5-O-phosphonato-alpha-D-ribofuranosyl diphosphate(5-) → IMP(2-) + diphosphate(3-) in the cytosol. hypoxanthine phosphoribosyltransferase (Hypoxanthine) (EC 2.4.2.8), encoded by NKLFFJBJ_00426 or NKLFFJBJ_00289.
- water + IMP(2-) → inosine + hydrogenphosphate in the cytosol. 5'-nucleotidase (IMP) (EC 3.1.3.5, 3.1.3.99), encoded by NKLFFJBJ_03168 or NKLFFJBJ_03850.
- inosine + hydrogenphosphate ⇌ hypoxanthine + alpha-D-ribose 1-phosphate(2-) in the cytosol. purine-nucleoside phosphorylase (Inosine) (EC 2.4.2.1, 2.4.2.15), encoded by NKLFFJBJ_00135.
- water + hypoxanthine + NAD(1-) → hydron + NADH(2-) + 7H-xanthine in the cytosol. hypoxanthine dehydrogenase (EC 1.17.1.4), encoded by NKLFFJBJ_03283 and NKLFFJBJ_03284 and NKLFFJBJ_03285.
- adenosine + water + hydron → inosine + ammonium in the cytosol. Adenosine deaminase (EC 3.5.4.4), encoded by NKLFFJBJ_01955.
- ATP(4-) + inosine → ADP(3-) + hydron + IMP(2-) in the cytosol. insosine kinase (EC 2.7.1.73), encoded by NKLFFJBJ_00651.
- 2'-deoxyadenosine + water + hydron → 2'-deoxyinosine + ammonium in the cytosol. Deoxyadenosine deaminase (EC 3.5.4.4), encoded by NKLFFJBJ_01955.
- adenine + water + hydron → hypoxanthine + ammonium in the cytosol. adenine deaminase (EC 3.5.4.2), encoded by NKLFFJBJ_04198.
- cytidine + water + hydron → ammonium + uridine in the cytosol. cytidine deaminase (EC 3.5.4.5), encoded by NKLFFJBJ_02524.
- hydrogenphosphate + uridine ⇌ alpha-D-ribose 1-phosphate(2-) + uracil in the cytosol. pyrimidine-nucleoside phosphorylase (uracil) (EC 2.4.2.2, 2.4.2.3), encoded by NKLFFJBJ_04378.
- adenosine + hydrogenphosphate ⇌ adenine + alpha-D-ribose 1-phosphate(2-) in the cytosol. purine-nucleoside phosphorylase (Adenosine) (EC 2.4.2.1), encoded by NKLFFJBJ_00135.
- adenine + 5-O-phosphonato-alpha-D-ribofuranosyl diphosphate(5-) → adenosine 5'-monophosphate(2-) + diphosphate(3-) in the cytosol. adenine phosphoribosyltransferase (EC 2.4.2.7, 2.4.2.8), encoded by NKLFFJBJ_00643.
- adenosine 5'-monophosphate(2-) + water → adenosine + hydrogenphosphate in the cytosol. 5'-nucleotidase (AMP) (EC 3.1.3.5), encoded by NKLFFJBJ_03168 or NKLFFJBJ_03850 or NKLFFJBJ_00844.
- adenosine + ATP(4-) → ADP(3-) + adenosine 5'-monophosphate(2-) + hydron in the cytosol. adenosine kinase (EC 2.7.1.20, 2.7.1.74), encoded by NKLFFJBJ_00648.
- adenosine 5'-monophosphate(2-) + water → adenine + D-ribofuranose 5-phosphate(2-) in the cytosol. AMP nucleosidase (EC 3.2.2.4), encoded by NKLFFJBJ_02321.
- 2'-deoxycytidine + water + hydron → 2'-deoxyuridine + ammonium in the cytosol. deoxycytidine deaminase (EC 3.5.4.5), encoded by NKLFFJBJ_02524.
- ATP(4-) + 2'-deoxyuridine → ADP(3-) + dUMP(2-) + hydron in the cytosol. deoxyuridine kinase (ATP:Deoxyuridine) (EC 2.7.1.145, 2.7.1.21), encoded by NKLFFJBJ_01518.
- dUMP(2-) + (6R)-5,10-methylenetetrahydrofolate(2-) → dihydrofolate(2-) + dTMP(2-) in the cytosol. thymidylate synthase (EC 2.1.1.45), encoded by NKLFFJBJ_03258.
- dTMP(2-) + water → hydrogenphosphate + thymidine in the cytosol. 5'-nucleotidase (dTMP) (EC 3.1.3.35, 3.1.3.5, 3.1.3.89), encoded by NKLFFJBJ_03168 or NKLFFJBJ_00123 or NKLFFJBJ_02680.
- ATP(4-) + thymidine → ADP(3-) + dTMP(2-) + hydron in the cytosol. thymidine kinase (ATP:thymidine) (EC 2.7.1.145, 2.7.1.21), encoded by NKLFFJBJ_01518.
- dCTP(4-) + water + hydron → dUTP(4-) + ammonium in the cytosol. dCTP deaminase (EC 3.5.4.13), encoded by NKLFFJBJ_02448.
- dUTP(4-) + water → dUMP(2-) + hydron + diphosphate(3-) in the cytosol. dUTP diphosphatase (EC 3.6.1.-, 3.6.1.23, 3.6.1.9), encoded by NKLFFJBJ_04159 or NKLFFJBJ_02640.
- dUMP(2-) + water → 2'-deoxyuridine + hydrogenphosphate in the cytosol. 5'-nucleotidase (dUMP) (EC 3.1.3.5, 3.1.3.89), encoded by NKLFFJBJ_03168 or NKLFFJBJ_00123 or NKLFFJBJ_02680.
- cytosine + water + hydron → ammonium + uracil in the cytosol. Cytosine deaminase (EC 3.5.4.1), encoded by NKLFFJBJ_00503.
- 5-O-phosphonato-alpha-D-ribofuranosyl diphosphate(5-) + uracil → diphosphate(3-) + uridine 5'-monophosphate(2-) in the cytosol. uracil phosphoribosyltransferase (EC 2.4.2.9), encoded by NKLFFJBJ_02901.
- water + uridine 5'-monophosphate(2-) → hydrogenphosphate + uridine in the cytosol. 5'-nucleotidase (UMP) (EC 3.1.3.5), encoded by NKLFFJBJ_03168 or NKLFFJBJ_00123 or NKLFFJBJ_00844.
- GTP(4-) + uridine → GDP(3-) + hydron + uridine 5'-monophosphate(2-) in the cytosol. uridine kinase (GTP:Uridine) (EC 2.7.1.48), encoded by NKLFFJBJ_02449.
- GDP(3-) + hydron + phosphonatoenolpyruvate → GTP(4-) + pyruvate in the cytosol. Pyruvate Kinase (Anaerobic, GTP forming) (EC 2.7.1.40), encoded by NKLFFJBJ_02199.
- GTP(4-) + water → guanosine + triphosphate(4-) in the cytosol. Nucleoside triphosphate tripolyhydrolase, encoded by NKLFFJBJ_00325.
- ATP(4-) + guanosine → ADP(3-) + guanosine 5'-monophosphate(2-) + hydron in the cytosol. guanosine kinase (EC 2.7.1.73), encoded by NKLFFJBJ_00651.
- 5,6-dihydrouracil + NAD(1-) ⇌ hydron + NADH(2-) + uracil in the cytosol. dihydrouracil dehydrogenase (NAD) (EC 1.3.1.1), encoded by NKLFFJBJ_02528 and NKLFFJBJ_02527.
- (Z)-3-aminoacrylate + water + hydron → 3-oxopropanoate + ammonium in the cytosol. 3-aminoacrylate hydrolase (EC 3.5.1.-), encoded by NKLFFJBJ_01253.
- hydron + 3-oxopropanoate + NADPH(4-) → 3-hydroxypropionate + NADP(3-) in the cytosol. malonic semialdehyde reductase (EC 1.1.1.-, 1.1.1.298), encoded by NKLFFJBJ_01252 or NKLFFJBJ_01901.
- CDP(3-) + hydron + phosphonatoenolpyruvate → CTP(4-) + pyruvate in the cytosol. Pyruvate Kinase (Anaerobic, CTP forming) (EC 2.7.1.40), encoded by NKLFFJBJ_02199.
- CTP(4-) + water → cytidine 5'-monophosphate(2-) + hydron + diphosphate(3-) in the cytosol. Nucleoside triphosphate pyrophosphorylase (ctp) (EC 3.6.1.65, 3.6.1.8, 3.6.1.9), encoded by NKLFFJBJ_02101 or NKLFFJBJ_03213.
- cytidine 5'-monophosphate(2-) + water → cytidine + hydrogenphosphate in the cytosol. 5'-nucleotidase (CMP) (EC 3.1.3.5, 3.1.3.91), encoded by NKLFFJBJ_03168 or NKLFFJBJ_00844.
- ATP(4-) + cytidine → ADP(3-) + cytidine 5'-monophosphate(2-) + hydron in the cytosol. cytidine kinase (ATP) (EC 2.7.1.213, 2.7.1.48), encoded by NKLFFJBJ_02449.
- cytidine 5'-monophosphate(2-) + water → cytosine + D-ribofuranose 5-phosphate(2-) in the cytosol. CMP nucleosidase (EC 3.2.2.10), no gene assigned.
- 2 ATP(4-) + hydron → P(1),P(4)-bis(5'-adenosyl) tetraphosphate(4-) + diphosphate(3-) in the cytosol. Ap4A synthetase (EC 2.7.7), encoded by NKLFFJBJ_04711.
- P(1),P(4)-bis(5'-adenosyl) tetraphosphate(4-) + water → 2 ADP(3-) + 2 hydron in the cytosol. Ap4A hydrolase (EC 3.6.1.41), encoded by NKLFFJBJ_00211.
- hydron + phosphonatoenolpyruvate + UDP(3-) → pyruvate + UTP(4-) in the cytosol. Pyruvate Kinase (Anaerobic, UTP forming) (EC 2.7.1.40), encoded by NKLFFJBJ_02199.
- water + UTP(4-) → hydron + diphosphate(3-) + uridine 5'-monophosphate(2-) in the cytosol. Nucleoside triphosphate pyrophosphorylase (utp) (EC 3.6.1.8, 3.6.1.9), encoded by NKLFFJBJ_03213 or NKLFFJBJ_03715.
- dTDP(3-) + hydron + phosphonatoenolpyruvate → dTTP(4-) + pyruvate in the cytosol. Pyruvate Kinase (Anaerobic, dTTP forming), encoded by NKLFFJBJ_02199.
- dTTP(4-) + water → dTMP(2-) + hydron + diphosphate(3-) in the cytosol. Nucleoside triphosphate pyrophosphorylase (dttp) (EC 3.6.1.19, 3.6.1.9), encoded by NKLFFJBJ_03213 or NKLFFJBJ_02640 or NKLFFJBJ_03715.
- hydron + NADH(2-) + dioxygen + uracil → NAD(1-) + ureidoperacrylic acid in the cytosol. pyrimidine oxygenase, encoded by NKLFFJBJ_01251 and NKLFFJBJ_01256.
- water + NAD(1-) + 7H-xanthine → hydron + NADH(2-) + 7H-purine-2,6,8-triol in the cytosol. xanthine dehydrogenase (EC 1.17.1.4), encoded by NKLFFJBJ_03283 and NKLFFJBJ_03284 and NKLFFJBJ_03285.
- dATP(4-) + water + hydron → dITP(4-) + ammonium in the cytosol. dATP amine hydrolysis (spontaneous), spontaneous (no gene).
- dITP(4-) + water → 2'-deoxyinosine 5'-phosphate(2-) + hydron + diphosphate(3-) in the cytosol. Nucleoside triphosphate pyrophosphorylase (ditp) (EC 3.6.1.-, 3.6.1.66), encoded by NKLFFJBJ_03387.
- 2'-deoxyinosine 5'-phosphate(2-) + water → 2'-deoxyinosine + hydrogenphosphate in the cytosol. 5'-nucleotidase (dIMP), encoded by NKLFFJBJ_03168 or NKLFFJBJ_02680 or NKLFFJBJ_03850.
- ATP(4-) + water + hydron → ITP(4-) + ammonium in the cytosol. ATP amine hydrolysis (spontaneous) (EC 3.5.4.17, 3.5.4.18), spontaneous (no gene).
- water + ITP(4-) → hydron + IDP(3-) + hydrogenphosphate in the cytosol. nucleoside-triphosphatase (ITP) (EC 3.6.1, 3.6.1.5), encoded by NKLFFJBJ_04751 or NKLFFJBJ_00150.
- GTP(4-) + water + hydron → ammonium + XTP(4-) in the cytosol. GTP amine hydrolysis (spontaneous), spontaneous (no gene).
- water + XTP(4-) → hydron + hydrogenphosphate + XDP(3-) in the cytosol. nucleoside-triphosphatase (XTP) (EC 3.6.1), encoded by NKLFFJBJ_00150.
- carbamate + 2 hydron → carbon dioxide + ammonium in the cytosol. carbamate deaminase (EC 3.5.1.110, 4.2.1.104), spontaneous (no gene).
- dITP(4-) + water → 2'-deoxyinosine 5'-diphosphate(3-) + hydron + hydrogenphosphate in the cytosol. nucleoside-triphosphatase (dITP), encoded by NKLFFJBJ_00150.
- NADH(2-) + (Z)-3-aminoperacrylic acid → (Z)-3-aminoacrylate + water + NAD(1-) in the cytosol. peroxyaminoacrylate reductase, encoded by NKLFFJBJ_01254.
- water + ureidoperacrylic acid → carbamate + hydron + (Z)-3-aminoperacrylic acid in the cytosol. peroxyureidoacrylate hydrolase (EC 3.5.1.110), encoded by NKLFFJBJ_01255.
- CTP(4-) + water → CDP(3-) + hydron + hydrogenphosphate in the cytosol. nucleoside-triphosphatase (CTP) (EC 3.6.1.15, 3.6.1.5), encoded by NKLFFJBJ_04751.
- CDP(3-) + water → cytidine 5'-monophosphate(2-) + hydron + hydrogenphosphate in the cytosol. nucleoside-diphosphatase (CDP) (EC 3.6.1.5, 3.6.1.6), encoded by NKLFFJBJ_04131.
- GTP(4-) + water → GDP(3-) + hydron + hydrogenphosphate in the cytosol. nucleoside-triphosphatase (GTP) (EC 3.6.1.15, 3.6.1.5, 3.6.5.1), encoded by NKLFFJBJ_04751 or NKLFFJBJ_00088 or NKLFFJBJ_03148 or NKLFFJBJ_03342 or NKLFFJBJ_02555 or NKLFFJBJ_04105 or NKLFFJBJ_04763.
- 2 GTP(4-) → c-di-GMP(2-) + 2 diphosphate(3-) in the cytosol. diguanylate cyclase, encoded by NKLFFJBJ_01680 or NKLFFJBJ_02136 or NKLFFJBJ_01898 or NKLFFJBJ_01834 or (NKLFFJBJ_02450 and NKLFFJBJ_00547 and NKLFFJBJ_02297).
- hydrogenphosphate + xanthosine ⇌ alpha-D-ribose 1-phosphate(2-) + 7H-xanthine in the cytosol. purine-nucleoside phosphorylase (Xanthosine) (EC 2.4.2.-, 2.4.2.1), encoded by GAP.
- 5-O-phosphonato-alpha-D-ribofuranosyl diphosphate(5-) + 7H-xanthine → diphosphate(3-) + 5'-xanthylate(2-) in the cytosol. xanthine phosphoribosyltransferase (EC 2.4.2.22, 2.4.2.8), encoded by NKLFFJBJ_00426.
- water + 5'-xanthylate(2-) → hydrogenphosphate + xanthosine in the cytosol. 5'-nucleotidase (XMP) (EC 3.1.3.5), encoded by NKLFFJBJ_03168.
- water + xanthosine → D-ribofuranose + 7H-xanthine in the cytosol. Xanthosine hydrolase (EC 3.2.2.1), encoded by NKLFFJBJ_00190.
- water + inosine → hypoxanthine + D-ribofuranose in the cytosol. Inosine hydrolase (EC 3.2.2.1, 3.2.2.2, 3.2.2.8), encoded by NKLFFJBJ_00190.
- dCTP(4-) + water → 2'-deoxycytosine 5'-monophosphate(2-) + hydron + diphosphate(3-) in the cytosol. Nucleoside triphosphate pyrophosphorylase (dctp) (EC 3.6.1.12, 3.6.1.65, 3.6.1.9), encoded by NKLFFJBJ_02640 or NKLFFJBJ_03213 or NKLFFJBJ_02101.
- 2'-deoxycytosine 5'-monophosphate(2-) + water → 2'-deoxycytidine + hydrogenphosphate in the cytosol. 5'-nucleotidase (dCMP) (EC 3.1.3.5, 3.1.3.89), encoded by NKLFFJBJ_03168 or NKLFFJBJ_02680.
- water + UDP(3-) → hydron + hydrogenphosphate + uridine 5'-monophosphate(2-) in the cytosol. nucleoside-diphosphatase (UDP) (EC 3.1.3.2, 3.6.1.5, 3.6.1.6), encoded by NKLFFJBJ_04131.
- dATP(4-) + water → 2'-deoxyadenosine 5'-monophosphate(2-) + hydron + diphosphate(3-) in the cytosol. Nucleoside triphosphate pyrophosphorylase (datp) (EC 3.6.1.19, 3.6.1.9), encoded by NKLFFJBJ_02210 or NKLFFJBJ_03213.
- 2'-deoxyadenosine 5'-monophosphate(2-) + water → 2'-deoxyadenosine + hydrogenphosphate in the cytosol. 5'-nucleotidase (dAMP) (EC 3.1.3.5, 3.1.3.89), encoded by NKLFFJBJ_03168 or NKLFFJBJ_02680.
- dGTP(4-) + water → 2'-deoxyguanosine 5'-monophosphate(2-) + hydron + diphosphate(3-) in the cytosol. Nucleoside triphosphate pyrophosphorylase (dgtp) (EC 3.6.1.-, 3.6.1.19, 3.6.1.9), encoded by NKLFFJBJ_00264 or NKLFFJBJ_03213.
- 2'-deoxyguanosine 5'-monophosphate(2-) + water → 2'-deoxyguanosine + hydrogenphosphate in the cytosol. 5'-nucleotidase (dGMP) (EC 3.1.3.5, 3.1.3.89), encoded by NKLFFJBJ_03168 or NKLFFJBJ_02680 or NKLFFJBJ_03850.
- dGTP(4-) + water → 2'-deoxyguanosine + triphosphate(4-) in the cytosol. Nucleoside triphosphate tripolyhydrolase (EC 3.1.5.1), encoded by NKLFFJBJ_00325.
- ATP(4-) + water → adenosine 5'-monophosphate(2-) + hydron + diphosphate(3-) in the cytosol. Nucleoside triphosphate pyrophosphorylase (atp) (EC 3.6.1.8, 3.6.1.9), encoded by NKLFFJBJ_03213 or NKLFFJBJ_01149.
- ATP(4-) → 3',5'-cyclic AMP(1-) + diphosphate(3-) in the cytosol. adenylate cyclase (EC 4.6.1.1), encoded by NKLFFJBJ_04351.
- 3',5'-cyclic AMP(1-) + water → adenosine 5'-monophosphate(2-) + hydron in the cytosol. 3',5'-cyclic-nucleotide phosphodiesterase (EC 3.1.4.17, 3.1.4.53), encoded by NKLFFJBJ_01833 or NKLFFJBJ_03505.
- P(1),P(4)-bis(5'-guanosyl) tetraphosphate(4-) + water → 2 GDP(3-) + 2 hydron in the cytosol. Gp4G hydrolase, encoded by NKLFFJBJ_00211.
- GTP(4-) + water → GDP(3-) + hydron + hydrogenphosphate in the periplasm. nucleoside-triphosphatase (GTP) (periplasm) (EC 3.6.1.15, 3.6.1.5, 3.6.5.1), encoded by NKLFFJBJ_01227.
- 2'-deoxyguanosine 5'-monophosphate(2-) + water → 2'-deoxyguanosine + hydrogenphosphate in the periplasm. 5'-nucleotidase (dGMP) (EC 3.1.3.5, 3.1.3.89), encoded by NKLFFJBJ_04628 or NKLFFJBJ_00655.
- 2',3'-cyclic UMP(1-) + water → 3'-UMP(2-) + hydron in the periplasm. 2',3'-cyclic-nucleotide phosphodiesterase (UMP) (periplasm) (EC 3.1.4.16), encoded by NKLFFJBJ_04807.
- 3'-UMP(2-) + water → hydrogenphosphate + uridine in the periplasm. 3'-nucleotidase (UMP) (periplasm) (EC 3.1.3.6), encoded by NKLFFJBJ_04807 or NKLFFJBJ_00545.
- 2',3'-cyclic CMP(1-) + water → 3'-CMP(2-) + hydron in the periplasm. 2',3'-cyclic-nucleotide phosphodiesterase (CMP) (periplasm) (EC 3.1.4.16), encoded by NKLFFJBJ_04807.
- 3'-CMP(2-) + water → cytidine + hydrogenphosphate in the periplasm. 3'-nucleotidase (CMP) (periplasm) (EC 3.1.3.6), encoded by NKLFFJBJ_04807 or NKLFFJBJ_00545 or NKLFFJBJ_00545.
- 2',3'-cyclic GMP(1-) + water → guanosine 3'-monophosphate(2-) + hydron in the periplasm. 2',3'-cyclic-nucleotide phosphodiesterase (GMP) (periplasm) (EC 3.1.4.16), encoded by NKLFFJBJ_04807.
- guanosine 3'-monophosphate(2-) + water → guanosine + hydrogenphosphate in the periplasm. 3'-nucleotidase (GMP) (periplasm) (EC 3.1.3.6), encoded by NKLFFJBJ_04807 or NKLFFJBJ_00545.
- water + 5'-xanthylate(2-) → hydrogenphosphate + xanthosine in the periplasm. 5'-nucleotidase (XMP) (EC 3.1.3.5), encoded by NKLFFJBJ_04628 or NKLFFJBJ_00655.
- dUMP(2-) + water → 2'-deoxyuridine + hydrogenphosphate in the periplasm. 5'-nucleotidase (dUMP) (EC 3.1.3.5, 3.1.3.89), encoded by NKLFFJBJ_00655 or NKLFFJBJ_04628.
- water + uridine 5'-monophosphate(2-) → hydrogenphosphate + uridine in the periplasm. 5'-nucleotidase (UMP) (EC 3.1.3.5), encoded by NKLFFJBJ_04628 or NKLFFJBJ_00655 or NKLFFJBJ_00545.
- 2'-deoxycytosine 5'-monophosphate(2-) + water → 2'-deoxycytidine + hydrogenphosphate in the periplasm. 5'-nucleotidase (dCMP) (EC 3.1.3.5, 3.1.3.89), encoded by NKLFFJBJ_00655 or NKLFFJBJ_04628.
- cytidine 5'-monophosphate(2-) + water → cytidine + hydrogenphosphate in the periplasm. 5'-nucleotidase (CMP) (EC 3.1.3.5, 3.1.3.91), encoded by NKLFFJBJ_00655 or NKLFFJBJ_04628 or NKLFFJBJ_00545.
- dTMP(2-) + water → hydrogenphosphate + thymidine in the periplasm. 5'-nucleotidase (dTMP) (EC 3.1.3.35, 3.1.3.5, 3.1.3.89), encoded by NKLFFJBJ_04628 or NKLFFJBJ_00655.
- 2'-deoxyadenosine 5'-monophosphate(2-) + water → 2'-deoxyadenosine + hydrogenphosphate in the periplasm. 5'-nucleotidase (dAMP) (EC 3.1.3.5, 3.1.3.89), encoded by NKLFFJBJ_00655 or NKLFFJBJ_04628.
- adenosine 5'-monophosphate(2-) + water → adenosine + hydrogenphosphate in the periplasm. 5'-nucleotidase (AMP) (EC 3.1.3.5), encoded by NKLFFJBJ_00655 or NKLFFJBJ_04628 or NKLFFJBJ_00545.
- guanosine 5'-monophosphate(2-) + water → guanosine + hydrogenphosphate in the periplasm. 5'-nucleotidase (GMP) (EC 3.1.3.5), encoded by NKLFFJBJ_00655 or NKLFFJBJ_04628 or NKLFFJBJ_00545.
- 2'-deoxyinosine 5'-phosphate(2-) + water → 2'-deoxyinosine + hydrogenphosphate in the periplasm. 5'-nucleotidase (dIMP) (periplasm), encoded by NKLFFJBJ_00655 or NKLFFJBJ_04628.
- 2',3'-cyclic AMP(1-) + water → 3'-AMP(2-) + hydron in the periplasm. 2',3'-cyclic-nucleotide phosphodiesterase (AMP) (periplasm) (EC 3.1.4.16), encoded by NKLFFJBJ_04807.
- 3'-AMP(2-) + water → adenosine + hydrogenphosphate in the periplasm. 3'-nucleotidase (AMP) (periplasm) (EC 3.1.3.6), encoded by NKLFFJBJ_04807 or NKLFFJBJ_00545.
- water + IMP(2-) → inosine + hydrogenphosphate in the periplasm. 5'-nucleotidase (IMP) (EC 3.1.3.5, 3.1.3.99), encoded by NKLFFJBJ_00655 or NKLFFJBJ_04628.
- 3',5'-cyclic GMP(1-) + water → guanosine 5'-monophosphate(2-) + hydron in the cytosol. 3',5'-cyclic-nucleotide phosphodiesterase (EC 3.1.4.17, 3.1.4.35), encoded by NKLFFJBJ_01833.
- pGpG(3-) + water → 2 guanosine 5'-monophosphate(2-) + hydron in the cytosol. linear diguanylate phosphodiesterase, encoded by NKLFFJBJ_01634.